Degradation of aromatic compounds - Pseudoalteromonas sp. Xi13
KEGG pathway pxsi01220
Organism: Pseudoalteromonas sp. Xi13 (Prokaryotes > Bacteria > other Gammaproteobacteria > Pseudoalteromonas)
The steps and any description are KEGG's general ones. This genome's genes are matched to them by orthology.
Only part of this genome's gene assignments is listed here.
Class: Pathway map

[Reactions]
trans-Cinnamate => cis-3-(3-Carboxyethenyl)-3,5-cyclohexadiene-1,2-diol. trans-Cinnamate + Oxygen + NADH + H+ <=> cis-3-(3-Carboxyethenyl)-3,5-cyclohexadiene-1,2-diol + NAD+ (R06783, EC 1.14.12.19). Catalysed by 3-phenylpropionate/trans-cinnamate dioxygenase ferredoxin reductase component: EJ103_09330.
Phenylpropanoate => cis-3-(Carboxy-ethyl)-3,5-cyclo-hexadiene-1,2-diol. Phenylpropanoate + Oxygen + NADH + H+ <=> cis-3-(Carboxy-ethyl)-3,5-cyclo-hexadiene-1,2-diol + NAD+ (R06782, EC 1.14.12.19). Catalysed by 3-phenylpropionate/trans-cinnamate dioxygenase ferredoxin reductase component: EJ103_09330.
1-Hydroxymethylnaphthalene => 1-Naphthaldehyde. 1-Hydroxymethylnaphthalene + NAD+ <=> 1-Naphthaldehyde + NADH + H+ (R06917, EC 1.1.1.1). Catalysed by S-(hydroxymethyl)glutathione dehydrogenase / alcohol dehydrogenase: EJ103_07640.
(2-Naphthyl)methanol => 2-Naphthaldehyde. (2-Naphthyl)methanol + NAD+ <=> 2-Naphthaldehyde + NADH + H+ (R06927, EC 1.1.1.1). Catalysed by S-(hydroxymethyl)glutathione dehydrogenase / alcohol dehydrogenase: EJ103_07640.
